Pentose and glucuronate interconversions in Microcystis aeruginosa PCC 9717
Subsystem of Microcystis_aeruginosa_PCC_9717_net_KBase_model (jackmeersman/ComputationalBiologyResearch), a genome-scale metabolic model of Microcystis aeruginosa PCC 9717. It holds 5 reactions and 5 genes.
The model file names no subsystems; reactions are grouped by the subsystem or pathway that their identifiers have in BiGG, VMH, KEGG or MetaCyc, so a group may be only a fragment of its pathway.

1. L Arabinose aldose ketose isomerase (rxn01292_c0), EC 5.3.1.4
   L-Arabinose ⇌ L-Ribulose  (cytosol_0)
   Genes: kb|g.24957.CDS.2983 or kb|g.24957.CDS.2556

2. D xylose aldose ketose isomerase (rxn01044_c0), EC 5.3.1.5
   Xylose ⇌ D-Lyxulose  (cytosol_0)
   Genes: kb|g.24957.CDS.5153

3. L xylulose 1 phosphate glycolaldehyde lyase glycerone phosphate forming (rxn01308_c0), EC 4.1.2.19
   L-Xylulose 1-phosphate ⇌ Glycerone-phosphate + Glycolaldehyde  (cytosol_0)
   Genes: kb|g.24957.CDS.4314

4. UTP:alpha-D-glucose-1-phosphate uridylyltransferase (rxn00213_c0), EC 2.7.7.9
   UTP + Glucose-1-phosphate → PPi + UDP-glucose  (cytosol_0)
   Genes: unknown gene

5. UDP glucose NAD 6 oxidoreductase (rxn00211_c0), EC 1.1.1.22
   H2O + 2 NAD + UDP-glucose ⇌ 2 NADH + 3 H+ + UDPglucuronate  (cytosol_0)
   Genes: kb|g.24957.CDS.2351

Genes: kb|g.24957.CDS.2351, kb|g.24957.CDS.2983, kb|g.24957.CDS.2556, kb|g.24957.CDS.5153, kb|g.24957.CDS.4314